One subsystem of AGORA2 Lactobacillus plantarum subsp plantarum NC8, a genome-scale metabolic model of Lactobacillus plantarum subsp plantarum NC8, version 2.01: 21 reactions and 6 genes.
Reactions are grouped by the subsystem they have in other AGORA2 strains.

1. Chorismate pyruvate lyase, EC 4.1.3.40
   chorismate => 4-hydroxybenzoate + Pyruvate  (cytoplasm)

2. Hydroxybenzoate octaprenyltransferase, EC 2.5.1.39
   4-hydroxybenzoate + all-trans-Octaprenyl diphosphate => 3-Octaprenyl-4-hydroxybenzoate + Diphosphate  (cytoplasm)

3. Octaprenyl-hydroxybenzoate decarboxylase, EC 4.1.1.-
   3-Octaprenyl-4-hydroxybenzoate + H+ => 2-Octaprenylphenol + CO2  (cytoplasm)
   Genes: 1036177.3.3052_6.peg

4. 2-Octaprenylphenol hydroxylase (anaerobic)
   2-Octaprenylphenol + 2 ATP + 3 H2O + NAD+ => 2-Octaprenyl-6-hydroxyphenol + 2 ADP + 3 H+ + NADH + 2 phosphate  (cytoplasm)

5. 2-octaprenyl-6-hydroxyphenol methylase, EC 2.1.1.222, 2.1.1.64
   2-Octaprenyl-6-hydroxyphenol + S-Adenosyl-L-methionine => 2-Octaprenyl-6-methoxyphenol + S-Adenosyl-L-homocysteine + H+  (cytoplasm)

6. 2-octaprenyl-6-methoxyphenol hydroxylase (anaerobic), EC 1.14.13.-
   2-Octaprenyl-6-methoxyphenol + 2 ATP + 3 H2O + NAD+ => 2-Octaprenyl-6-methoxy-1,4-benzoquinol + 2 ADP + 3 H+ + NADH + 2 phosphate  (cytoplasm)

7. 2-Octaprenyl-6-methoxy-benzoquinol methylase, EC 2.1.1.201
   2-Octaprenyl-6-methoxy-1,4-benzoquinol + S-Adenosyl-L-methionine => 2-Octaprenyl-3-methyl-6-methoxy- 1,4-benzoquinol + S-Adenosyl-L-homocysteine + H+  (cytoplasm)

8. 2-Octaprenyl-3-methyl-6-methoxy-1,4-benzoquinol hydroxylase (anaerobic), EC 1.14.13.-
   2-Octaprenyl-3-methyl-6-methoxy- 1,4-benzoquinol + 2 ATP + 3 H2O + NAD+ => 2-Octaprenyl-3-methyl-5-hydroxy-6-methoxy-1,4-benzoquinol + 2 ADP + 3 H+ + NADH + 2 phosphate  (cytoplasm)

9. 3-Dimethylubiquinonol 3-methyltransferase, EC 2.1.1.64
   2-Octaprenyl-3-methyl-5-hydroxy-6-methoxy-1,4-benzoquinol + S-Adenosyl-L-methionine => S-Adenosyl-L-homocysteine + H+ + Ubiquinol-8  (cytoplasm)

10. S-adenosylmethione:2-demthylmenaquinone methyltransferase (menaquinone 7), reversed, EC 2.1.1.163
   S-Adenosyl-L-homocysteine + H+ + Menaquinone 7 => 2-Demethylmenaquinone 7 + S-Adenosyl-L-methionine  (cytoplasm)

11. 1,4-dihydroxy-2-naphthoate polyprenyltransferase, EC 2.5.1.74
   2-Demethylmenaquinone 7 + CO2 + NADH + Diphosphate => 1,4-Dihydroxy-2-naphthoate + all-trans-Heptaprenyl diphosphate + NAD+  (cytoplasm)

12. 1,4-dihydroxy-2-naphthoate octaprenyltransferase (EC 2.5.1.74)
   1,4-Dihydroxy-2-naphthoate + Phytyl diphosphate <=> CO2 + Demethylphylloquinone + H+ + Diphosphate  (cytoplasm)
   Genes: C7M33_RS10970 [WP_003641332.1]

13. 1,4-dihydroxy-2-naphthoate octaprenyltransferase
   1,4-Dihydroxy-2-naphthoate + all-trans-Octaprenyl diphosphate => 2-Demethylmenaquinone 8 + CO2 + H+ + Diphosphate  (cytoplasm)
   Genes: 1036177.3.1576.peg or 1036177.3.1895.peg or 1036177.3.2047.peg

14. S-adenosylmethione:2-demthylmenaquinone methyltransferase (menaquinone 8)
   2-Demethylmenaquinone 8 + S-Adenosyl-L-methionine <=> S-Adenosyl-L-homocysteine + H+ + Menaquinone 8  (cytoplasm)
   Genes: 1036177.3.378.peg

15. 1,4-dihydroxy-2-naphthoate octaprenyltransferase, EC 2.5.1.74
   1,4-Dihydroxy-2-naphthoate + H+ + all-trans-Octaprenyl diphosphate => 2-Demethylmenaquinol 8 + CO2 + Diphosphate  (cytoplasm)
   Genes: C7M33_RS10970 [WP_003641332.1]

16. S-adenosylmethione:2-demthylmenaquinole methyltransferase (menaquinone 8), EC 2.1.1.163
   2-Demethylmenaquinol 8 + S-Adenosyl-L-methionine => S-Adenosyl-L-homocysteine + H+ + Menaquinol 8  (cytoplasm)

17. 2 succinyl 6 hydroxy 2 4 cyclohexadiene 1 carboxylate synthase, EC 4.2.99.20, 2.2.1.9
   2-Oxoglutarate + H+ + Isochorismate <=> 2-Succinyl-6-hydroxy-2,4-cyclohexadiene-1-carboxylate + CO2 + Pyruvate  (cytoplasm)

18. O-succinylbenzoate-CoA synthase, EC 4.2.1.-
   2-Succinyl-6-hydroxy-2,4-cyclohexadiene-1-carboxylate => H2O + o-Succinylbenzoate  (cytoplasm)

19. o-succinylbenzoate-CoA ligase, EC 6.2.1.26
   ATP + CoA + o-Succinylbenzoate => AMP + Diphosphate + O-Succinylbenzoyl-CoA  (cytoplasm)

20. naphthoate synthase, EC 4.1.3.36
   O-Succinylbenzoyl-CoA => CoA + 1,4-Dihydroxy-2-naphthoate  (cytoplasm)

21. isochorismate synthase, EC 5.4.99.6
   chorismate <=> Isochorismate  (cytoplasm)

Genes: 1036177.3.378.peg, C7M33_RS10970, 1036177.3.1576.peg, 1036177.3.1895.peg, 1036177.3.2047.peg, 1036177.3.3052_6.peg

Subsystem: Ubiquinone and other terpenoid-quinone biosynthesis